blankName (QuantitativeBiology/ai-hackathon-humangem): Bile acid biosynthesis (part 2 of 2)
Organism: Homo sapiens
256 reactions and 94 genes.

- 3,7,24THCA + ATP + CoA -> 3,7,24THCA-CoA + AMP + PPi in the cytosol. MAR01756 (EC 6.2.1.7), encoded by SLC27A5 or SLC27A2. PMID 10479480, 10749848, 11980911.
- 25(R)TetraHCA-CoA -> (24R,25R)3alpha,7alpha,12alpha,24-tetrahydroxy-5beta-cholestanoyl-CoA in the peroxisome. MAR01760 (EC 5.1.99.4), encoded by AMACR. PMID 7649182, 11060344, 10655068.
- 3,7,24THCA-CoA -> (24R,25R)3alpha,7alpha,24-trihydroxy-5beta-cholestanoyl-CoA in the peroxisome. MAR01761 (EC 5.1.99.4), encoded by AMACR. PMID 7649182, 11060344, 10655068.
- cholesterol + H+ + NADPH + O2 -> 27-hydroxycholesterol + H2O + NADP+ in the mitochondria. cholesterol,NADPH:oxygen oxidoreductase (5alpha,6alpha-epoxidizing) (EC 1.14.13.15), encoded by CYP27A1. PMID 1708392.
- 27-hydroxycholesterol + H+ + NADPH + O2 -> cholest-5-ene-3beta,7alpha,27-triol + H2O + NADP+ in the cytosol. cholest-5-ene-3beta,26-diol,[NADPH---hemoprotein reductase]:oxygen oxidoreductase (7alpha-hydroxylating) (EC 1.14.13.100), encoded by CYP7B1. PMID 10588945.
- cholest-5-ene-3beta,7alpha,27-triol + NAD+ -> 4-cholesten-7alpha,27-diol-3-one + H+ + NADH in the cytosol. MAR01766 (EC 1.1.1.181), encoded by HSD3B7. PMID 12679481, 11067870.
- 4-cholesten-7alpha,27-diol-3-one + H+ + NADPH + O2 -> 4-cholesten-7alpha,12alpha,27-triol-3-one + H2O + NADP+ in the cytosol. MAR01767 (EC 1.14.13.95), encoded by CYP8B1. PMID 10051404.
- 4-cholesten-7alpha,12alpha,27-triol-3-one + H+ + NADPH -> 5beta-cholestan-7alpha,12alpha,27-triol-3-one + NADP+ in the cytosol. MAR01768 (EC 1.3.1.3), encoded by AKR1D1. PMID 7508385.
- 5beta-cholestan-7alpha,12alpha,27-triol-3-one + H+ + NADPH -> 5beta-cholestane-3alpha,7alpha,12alpha,26-tetrol + NADP+ in the cytosol. MAR01770 (EC 1.1.1.50), encoded by AKR1C4. PMID 11158055.
- 4-cholesten-7alpha,27-diol-3-one + H+ + NADPH -> 5beta-cholestan-7alpha,27-diol-3-one + NADP+ in the cytosol. MAR01769 (EC 1.3.1.3), encoded by AKR1D1. PMID 7508385.
- 5beta-cholestan-7alpha,27-diol-3-one + H+ + NADPH -> 5beta-cholestane-3alpha,7alpha,26-triol + NADP+ in the cytosol. MAR01771 (EC 1.1.1.50), encoded by AKR1C4. PMID 11158055.
- 3alpha,7alpha-dihydroxy-5beta-cholestan-26-al + H+ + NADH <-> 5beta-cholestane-3alpha,7alpha,26-triol + NAD+ in the cytosol. MAR01684 (EC 1.1.1.1), encoded by ADHFE1 or ADH6 or ADH1A or ADH7 or ADH1B or ADH5 or ADH4 or ADH1C. PMID 5487878, 6338006, 6379302.
- cholest-5-ene-3beta,7alpha,27-triol + H+ + 2 NADPH + 2 O2 -> 3 H2O + 2 NADP+ + 3beta,7alpha-dihydroxy-5-cholestenoate in the cytosol. MAR03216 (EC 2.1.1.13), no gene assigned. PMID 9660774.
- NADP+ + 3beta,7alpha-dihydroxy-5-cholestenoate <-> H+ + NADPH + 7alpha-hydroxy-3-oxo-4-cholestenoic acid in the cytosol. MAR02938, no gene assigned. PMID 9660774.
- cholesterol + H+ + NADPH + O2 -> 25-hydroxycholesterol + H2O + NADP+ in the endoplasmic reticulum. MAR01776 (EC 1.14.99.38), encoded by CH25H. PMID 9852097.
- 25-hydroxycholesterol + H+ + NADPH + O2 -> cholest-5-ene-3beta,7alpha,25-triol + H2O + NADP+ in the endoplasmic reticulum. cholest-5-ene-3beta,25-diol,[NADPH---hemoprotein reductase]:oxygen oxidoreductase (7alpha-hydroxylating) (EC 1.14.13.100), encoded by CYP7B1. PMID 10588945.
- 7alpha,25-dihydroxy-4-cholesten-3-one + H+ + NADH <-> cholest-5-ene-3beta,7alpha,25-triol + NAD+ in the endoplasmic reticulum. cholest-5-ene-3beta,7alpha,25-triol:NAD+ 3-oxidoreductase, encoded by HSD3B7.
- cholesterol + H+ + NADPH + O2 -> 20-hydroxycholesterol + H2O + NADP+ in the endoplasmic reticulum. MAR01781 (EC 1.14.99.38), encoded by CH25H. PMID 9852097.
- 20-hydroxycholesterol + NAD+ -> 7alpha-hydroxycholest-4-en-3-one + H+ + NADH in the endoplasmic reticulum. MAR01783 (EC 1.1.1.145, 5.3.3.1), encoded by HSD3B1 or HSD3B2. PMID 11067870, 11454857, 10599696, 1401999.
- cholesterol + H+ + NADPH + O2 -> 26-hydroxycholesterol + H2O + NADP+ in the mitochondria. cholesterol 26-hydroxylase (EC 1.14.99.38), encoded by CH25H. PMID 9852097.
- 26-hydroxycholesterol + NADP+ <-> 3beta-hydroxy-5-cholestenal + H+ + NADPH in the mitochondria. MAR01790 (EC 1.14.13.15), encoded by CYP27A1. PMID 9660774.
- 3beta-hydroxy-5-cholestenal + H2O + NADP+ <-> 3beta-hydroxy-5-cholestene-27-oate + 2 H+ + NADPH in the mitochondria. MAR01792 (EC 1.14.13.15), encoded by CYP27A1. PMID 9660774.
- 3beta-hydroxy-5-cholestene-27-oate + H+ + NADPH + O2 -> 3beta,7alpha-dihydroxy-5-cholestenoate + H2O + NADP+ in the mitochondria. MAR01794 (EC 1.14.13.15), encoded by CYP27A1. PMID 9660774.
- 3beta,7alpha-dihydroxy-5-cholestenoate + NADP+ -> 7alpha-hydroxy-3-oxo-4-cholestenoic acid + H+ + NADPH in the mitochondria. MAR01796 (EC 1.14.13.15), encoded by CYP27A1. PMID 9660774.
- 26-hydroxycholesterol + H+ + NADPH + O2 -> cholest-5-ene-3beta,7alpha,27-triol + H2O + NADP+ in the mitochondria. cholest-5-ene-3beta,26-diol,[NADPH---hemoprotein reductase]:oxygen oxidoreductase (7alpha-hydroxylating) (EC 1.14.13.-), encoded by CYP2E1 or CYP27A1. PMID 11181760, 11067870, 11454857.
- cholest-5-ene-3beta,7alpha,27-triol + H+ + 2 NADPH + 2 O2 -> 3beta,7alpha-dihydroxy-5-cholestenoate + 3 H2O + 2 NADP+ in the mitochondria. cholest-5-ene-3beta,26-diol,[NADPH---hemoprotein reductase]:oxygen oxidoreductase (7alpha-hydroxylating) (EC 1.14.13.15), encoded by CYP27A1. PMID 9660774.
- 26-hydroxycholesterol + NAD+ <-> H+ + NADH + 7alpha-hydroxycholest-4-en-3-one in the mitochondria. MAR03259 (EC 3.5.1.14), no gene assigned.
- NAD+ + 20-hydroxycholesterol <-> H+ + NADH + 7alpha-hydroxycholest-4-en-3-one in the mitochondria. Steroid Delta-Isomerase (EC 5.3.3.1), encoded by HSD3B1 or HSD3B2. PMID 10599696, 11067870, 11454857, 1401999.
- 5beta-cholestane-3alpha,7alpha-diol + 2 NADP+ <-> 2 H+ + 2 NADPH + 7alpha-hydroxycholest-4-en-3-one in the mitochondria. 3Alpha-Hydroxysteroid 3-Dehydrogenase (Si-Specific) (EC 1.1.1.50), no gene assigned. PMID 11454857.
- cholesterol + H+ + NADPH + O2 -> 26-hydroxycholesterol + H2O + NADP+ in the endoplasmic reticulum. cholesterol 26-hydroxylase (EC 1.14.99.38), encoded by CH25H. PMID 9852097.
- 26-hydroxycholesterol + NAD+ -> 7alpha-hydroxycholest-4-en-3-one + H+ + NADH in the endoplasmic reticulum. MAR01787, no gene assigned.
- 26-hydroxycholesterol + H+ + NADPH + O2 -> H2O + NADP+ + cholest-5-ene-3beta,7alpha,27-triol in the endoplasmic reticulum. Oxysterol 7Alpha-Hydroxylase, encoded by CYP7B1.
- cholesterol + H+ + NADPH + O2 -> 26-hydroxycholesterol + H2O + NADP+ in the cytosol. cholesterol 26-hydroxylase (EC 1.14.99.38), encoded by CH25H. PMID 9852097.
- 26-hydroxycholesterol + H+ + NADPH + O2 -> cholest-5-ene-3beta,7alpha,27-triol + H2O + NADP+ in the cytosol. cholest-5-ene-3beta,26-diol,[NADPH---hemoprotein reductase]:oxygen oxidoreductase (7alpha-hydroxylating) (EC 1.14.13.-), encoded by CYP2E1 or CYP27A1. PMID 11181760, 11067870, 11454857.
- 26-hydroxycholesterol + NADP+ <-> H+ + NADPH + 3beta-hydroxy-5-cholestenal in the cytosol. MAR02936 (EC 5.3.3.1), no gene assigned. PMID 9660774.
- H2O + NADP+ + 3beta-hydroxy-5-cholestenal <-> 2 H+ + NADPH + 3beta-hydroxy-5-cholestene-27-oate in the cytosol. MAR02939 (EC 1.14.13.67), no gene assigned. PMID 9660774.
- H+ + NADPH + O2 + 3beta-hydroxy-5-cholestene-27-oate -> H2O + NADP+ + 3beta,7alpha-dihydroxy-5-cholestenoate in the cytosol. MAR02937, no gene assigned. PMID 9660774.
- 5beta-cholestan-3alpha,7alpha,12alpha-triol + H+ + NADPH + O2 -> 5beta-cholestane-3alpha,7alpha,12alpha,25-tetrol + H2O + NADP+ in the endoplasmic reticulum. MAR01810 (EC 1.14.13.67), encoded by CYP3A4. PMID 11454857, 9931427, 10706592.
- 5beta-cholestane-3alpha,7alpha,12alpha,25-tetrol + H+ + NADPH + O2 -> 5beta-cholestane-3alpha,7alpha,12alpha,24s,25-pentol + H2O + NADP+ in the endoplasmic reticulum. MAR01811 (EC 1.14.13.15), encoded by CYP27A1. PMID 11454857.
- 3alpha,7alpha,12alpha,25-tetrahydroxy-5beta-cholestane-24-one + H+ + NADPH <-> 5beta-cholestane-3alpha,7alpha,12alpha,24s,25-pentol + NADP+ in the endoplasmic reticulum. MAR01813 (EC 1.1.1.-), encoded by HSD17B14 or HSD3B7 or DHRS2 or HTATIP2 or RDH10 or MDH1B or RDH12 or CBR4 or CTBP1 or RDH13 or BDH2 or HSD11B1L or SDR9C7 or SDR16C5 or HSD11B2 or SDR42E2 or SDR42E1 or WWOX or AKR1C1 or ADH5 or AKR1B10 or HSD17B11 or AKR1C4 or HSD17B8 or AKR1B15 or RDH14. PMID 9931427, 10706592.
- 5beta-cholestane-3alpha,7alpha,12alpha,25-tetrol + H+ + NADPH + O2 -> 5beta-cholestane-3alpha,7alpha,12alpha,23,25-pentol + H2O + NADP+ in the endoplasmic reticulum. MAR01815 (EC 1.14.13.67), encoded by CYP3A4. PMID 10706592, 11454857, 9931427.
- 5beta-cholestane-3alpha,7alpha,12alpha,25-tetrol + H+ + NADPH + O2 -> 5beta-cholestane-3alpha,7alpha,12alpha,24r,25-pentol + H2O + NADP+ in the endoplasmic reticulum. MAR01817 (EC 1.14.13.67), encoded by CYP3A4. PMID 11454857, 9931427, 10706592.
- 5beta-cholestane-3alpha,7alpha,12alpha,25-tetrol + H+ + NADPH + O2 -> 5beta-cholestane-3alpha,7alpha,12alpha,25,27-pentol + H2O + NADP+ in the endoplasmic reticulum. MAR01819 (EC 1.14.13.67), encoded by CYP3A4. PMID 11454857, 9931427, 10706592.
- cholate + H2O + NADP+ -> 3alpha,12alpha-dihydroxy-5beta-cholanate + H+ + NADPH + O2 in the endoplasmic reticulum. MAR01831 (EC 1.14.13.17), encoded by CYP7A1. PMID 12393855, 11344576.
- 3alpha,12alpha-dihydroxy-5beta-cholanate + ATP + CoA -> AMP + deoxycholoyl-CoA + PPi in the endoplasmic reticulum. MAR01833 (EC 6.2.1.7), encoded by SLC27A5 or SLC27A2. PMID 6639941.
- 3alpha,12alpha-dihydroxy-5beta-cholanate + UDP-glucuronate -> UDP + Deoxycholic acid-24glucuronide, CDA-24G in the endoplasmic reticulum. UDP-Glucuronosyltransferase (UGT) ER (deoxycholic acid) (EC 2.4.1.17), encoded by UGT2B7 or UGT2A1. PMID 23756265, 21995321.
- 3alpha,12alpha-dihydroxy-5beta-cholanate + UDP-glucuronate -> UDP + Deoxycholic acid-3glucuronide, CDA-3G in the endoplasmic reticulum. UDP-Glucuronosyltransferase (UGT) ER (deoxycholic acid) (EC 2.4.1.17), encoded by UGT2B7 or UGT2A1. PMID 23756265, 21995321.
- CoA + H+ + taurodeoxycholate <-> deoxycholoyl-CoA + taurine in the peroxisome. MAR01837 (EC 2.3.1.65), encoded by BAAT. PMID 11980911, 11980911, 10884298.
- ATP + lithocholate + taurine -> AMP + H+ + PPi + taurolithocholate in the peroxisome. MAR01842 (EC 6.2.1.-, 2.3.1.65), encoded by BAAT. PMID 11980911, 11980911.
- 2 H+ + lithocholate + NADPH + O2 -> H2O + hyodeoxycholate + NADP+ in the cytosol. lithocholate,[reduced NADPH---hemoprotein reductase]:oxygen oxidoreductase (6alpha-hydroxylating) (EC 1.14.13.97), encoded by CYP3A4.
- hyodeoxycholate + UDP-glucuronate -> H+ + UDP + Hyodeoxycholic acid-24glucuronide, HDCA-24G in the cytosol. UDP-Glucuronosyltransferase (UGT) cytosolic (hyodeoxycholic acid) (EC 2.4.1.17), encoded by UGT2A3 or UGT2A1 or UGT1A3. PMID 10529008, 8244999, 21995321, 23756265.
- hyodeoxycholate + UDP-glucuronate -> H+ + UDP + Hyodeoxycholic acid-6glucuronide, HDCA-6G in the cytosol. UDP-Glucuronosyltransferase (UGT) cytosolic (hyodeoxycholic acid) (EC 2.4.1.17), encoded by UGT2A3 or UGT2B4 or UGT2B7 or UGT2A1. PMID 10529008, 8244999, 23756265.
- ATP + CoA + hyodeoxycholate -> AMP + H+ + PPi + hyodeoxycholoyl-CoA in the cytosol. MAR10121 (EC 6.2.1.7), no gene assigned.
- H2O + hyodeoxycholoyl-CoA -> CoA + hyodeoxycholate in the cytosol. MAR10122, no gene assigned.
- glycine + hyodeoxycholoyl-CoA -> CoA + H+ + glycohyodeoxycholic acid in the cytosol. MAR10124, no gene assigned.
- H+ + lithocholate + NADPH + O2 -> 3alpha,12alpha-dihydroxy-5beta-cholanate + H2O + NADP+ in the cytosol. MAR01839 (EC 1.14.13.95), encoded by CYP8B1. PMID 11980911.
- H+ + lithocholate + NADPH + O2 -> 3alpha,12alpha-dihydroxy-5beta-cholanate + H2O + NADP+ in the endoplasmic reticulum. MAR01840 (EC 1.14.13.95), encoded by CYP8B1. PMID 11980911.
- ATP + glycine + lithocholate -> AMP + glycolithocholate + H+ + PPi in the cytosol. MAR01844 (EC 6.2.1.-, 2.3.1.65), encoded by BAAT. PMID 11980911, 11980911.
- glycolithocholate + PAPS -> H+ + PAP + sulfoglycolithocholate in the cytosol. MAR01846 (EC 2.8.2.14), encoded by SULT2A1.
- ATP + glycine + lithocholate -> AMP + glycolithocholate + H+ + PPi in the peroxisome. MAR01845 (EC 6.2.1.-, 2.3.1.65), encoded by BAAT. PMID 11980911, 11980911.
- cysteine + O2 -> 3-sulfinoalanine + 2 H+ in the cytosol. L-Cysteine:oxygen oxidoreductase (EC 1.13.11.20), encoded by CDO1. PMID 7524679.
- 3-sulfinoalanine + 2 H+ -> CO2 + hypotaurine in the cytosol. 3-sulfino-L-alanine carboxy-lyase (EC 4.1.1.15, 4.1.1.29), encoded by GAD1 or GAD2 or CSAD. PMID 1516767, 6128735, 6956856.
- 2 3-sulfinoalanine + 2 H+ + O2 -> 2 L-cysteate in the cytosol. MAR08063, no gene assigned.
- H+ + L-cysteate -> CO2 + taurine in the cytosol. 3-sulfo-L-alanine carboxy-lyase (taurine-forming) (EC 4.1.1.15, 4.1.1.29), encoded by GAD1 or GAD2 or CSAD.
- cysteamine + O2 -> H+ + hypotaurine in the cytosol. Cysteamine:oxygen oxidoreductase (EC 1.13.11.19), encoded by ADO. PMID 17153586, 17581819, 3657558.
- 2 3-sulfinoalanine + 2 H+ + O2 -> 2 L-cysteate in the mitochondria. MAR08064, no gene assigned.
- cholesterol + H+ + NADPH + O2 -> H2O + NADP+ + 24-hydroxycholesterol in the endoplasmic reticulum. Cytochrome P450, Family 46, Subfamily A, Polypeptide 1, encoded by CYP46A1.
- H+ + NADPH + O2 + 24-hydroxycholesterol -> H2O + NADP+ + cholest-5-ene-3beta,7alpha,24(S)-triol in the endoplasmic reticulum. Oxysterol 7-Alpha-Hydroxylase (EC 1.14.13.15), encoded by CYP39A1.
- NAD+ + 7alpha-hydroxycholesterol <-> 7alpha-hydroxycholest-4-en-3-one + H+ + NADH in the cytosol. Steroid Delta-Isomerase (EC 5.3.3.1), no gene assigned. PMID 10599696, 11067870, 11454857, 1401999.
- 7alpha-hydroxycholest-4-en-3-one + H+ + NADPH -> 7alpha-hydroxy-5beta-cholestan-3-one + NADP+ in the cytosol. 7alpha-Hydroxy-5beta-cholestan-3-one:NADP+ delta4-oxidoreductase (EC 1.3.1.3, 1.3.99.6), encoded by AKR1D1. PMID 7508385.
- 7alpha-hydroxy-5beta-cholestan-3-one + H+ + NADPH -> 5beta-cholestane-3alpha,7alpha-diol + NADP+ in the cytosol. 3alpha,7alpha-Dihydroxy-5beta-cholestane:NADP+ oxidoreductase (B-specific) (EC 1.1.1.213, 1.1.1.50), encoded by AKR1C2 or AKR1C1 or AKR1C3 or AKR1C4. PMID 1554355, 1591235, 3459552.
- 5beta-cholestane-3alpha,7alpha-diol + H+ + NADPH + O2 -> 5beta-cholestane-3alpha,7alpha,26-triol + H2O + NADP+ in the cytosol. MAR01681 (EC 1.14.13.15), encoded by CYP27A1. PMID 1708392, 2019602, 9660774.
- 5beta-cholestane-3alpha,7alpha-diol + H+ + NADPH + O2 -> H2O + NADP+ + 5beta-cholestane-3alpha,7alpha,27-triol in the cytosol. MAR02935 (EC 1.1.1.1), no gene assigned. PMID 11454857.
- NAD+ + 5beta-cholestane-3alpha,7alpha,27-triol <-> 3alpha,7alpha-dihydroxy-5beta-cholestan-26-al + H+ + NADH in the cytosol. MAR02883 (EC 1.5.3.11), no gene assigned. PMID 9660774.
- 3alpha,7alpha-dihydroxy-5beta-cholestan-26-al + H2O + NAD+ <-> 3alpha,7alpha-dihydroxy-5beta-cholestanate + 2 H+ + NADH in the cytosol. 3alpha,7alpha-Dihydroxy-5beta-cholestan-26-al:NAD+ oxidoreductase (EC 1.2.1.3), encoded by ALDH3A2 or ALDH2 or ALDH1B1 or ALDH9A1 or ALDH7A1. PMID 11182138, 8155713, 9538213.
- 3alpha,7alpha-dihydroxy-5beta-cholestanate + ATP + CoA -> 25(R)DHCA-CoA + AMP + PPi in the cytosol. 3alpha,7alpha-dihydroxy-5beta-cholestanate:CoA ligase (AMP-forming) (EC 6.2.1.28, 6.2.1.7), encoded by SLC27A5 or SLC27A2. PMID 10479480, 10749848, 11980911.
- 25(R)DHCA-CoA + CoA + O2 -> chenodeoxycholoyl-CoA + H2O + propanoyl-CoA in the cytosol. Propionyl Coenzyme A C2-Trimethyltridecanoyltransferase (EC 2.3.1.154), no gene assigned. PMID 10706581.
- chenodeoxycholoyl-CoA + H2O -> chenodiol + CoA + H+ in the cytosol. chenodeoxycholoyl-CoA hydrolase (EC 3.1.2.2), encoded by ACOT7 or ACOT2 or BAAT or ACOT4 or ACOT1 or ACOT6. PMID 11673457, 11454857, 10944470, 10817395.
- ATP + chenodiol + CoA -> AMP + chenodeoxycholoyl-CoA + PPi in the cytosol. chenodeoxycholate:CoA ligase (AMP-forming) (EC 6.2.1.7), encoded by SLC27A5 or SLC27A2. PMID 10749848, 10884298, 15026425, 438652, 6173037.
- chenodeoxycholoyl-CoA + glycine -> CoA + glycochenodeoxycholate in the cytosol. 3alpha,7alpha-dihydroxy-5beta-cholanoyl-CoA:glycine N-choloyltransferase (EC 2.3.1.65), encoded by BAAT. PMID 12810727, 6884990.
- glycochenodeoxycholate + PAPS -> H+ + PAP + Glycochenodeoxycholic acid 3-sulfate in the cytosol. Glycochenodeoxycholic acid sulfotransferase (EC 2.8.2.14), encoded by SULT2A1. PMID 16949895, 19131563, 25210150.
- chenodiol + PAPS -> H+ + PAP + sulfochenodeoxycholate in the cytosol. MAR01729 (EC 2.8.2.14), encoded by SULT2A1. PMID 19131563, 16949895.
- H2O + sulfochenodeoxycholate -> chenodiol + H+ + sulfate in the cytosol. MAR01730 (EC 3.1.6.2), encoded by STS. PMID 1606923, 10049998.
- chenodiol + H+ + NADPH + O2 -> 2 H2O + NADP+ + 7-Ketolithocholate in the cytosol. Formation of 7-Ketolithocholate, no gene assigned. PMID 11344576, 6631218.
- H+ + NADPH + 7-Ketolithocholate -> NADP+ + ursodeoxycholate in the cytosol. Formation of Ursodeoxycholate, no gene assigned. PMID 11344576, 6631218.
- ATP + CoA + ursodeoxycholate -> AMP + PPi + Ursodeoxycholyl Coenzyme A in the cytosol. Formation of Ursodeoxycholyl Coa, no gene assigned. PMID 11344576, 6631218.
- glycine + Ursodeoxycholyl Coenzyme A -> CoA + glycoursodeoxycholate in the cytosol. Formation of Glycoursodeoxycholate, encoded by BAAT. PMID 11344576, 6631218.
- ATP [cytosol] + glycoursodeoxycholate [cytosol] + H2O [cytosol] -> ADP [cytosol] + glycoursodeoxycholate [extracellular] + H+ [cytosol] + Pi [cytosol]. Transport of Bile Acid, Glycoursodeoxycholate, Active Transport, encoded by ABCB11 or ABCC3 or ABCC11. PMID 19498215.
- glycoursodeoxycholate + PAPS -> H+ + PAP + Glycoursodeoxycholic acid 3-sulfate in the cytosol. Glycoursodeoxycholic acid sulfotransferase (EC 2.8.2.14), encoded by SULT2A1. PMID 16949895, 19131563, 25210150.
- PAPS + ursodeoxycholate -> H+ + PAP + Ursodeoxycholic acid 3-sulfate in the cytosol. Ursodeoxycholic acid sulfotransferase (EC 2.8.2.14), encoded by SULT2A1. PMID 16949895, 19131563, 25210150.
- ATP + CoA + ursodeoxycholate -> AMP + PPi + ursodeoxycholoyl-CoA in the cytosol. MAR10128, no gene assigned.
- H2O + ursodeoxycholoyl-CoA -> CoA + H+ + ursodeoxycholate in the cytosol. MAR10129, no gene assigned.
- glycine + ursodeoxycholoyl-CoA -> CoA + glycoursodeoxycholate in the cytosol. MAR10131, no gene assigned.
- chenodiol + H+ + NADPH + O2 -> 2 H2O + NADP+ + 3-Dehydrochenodeoxychollyc acid; 7oxo-3alpha-hydroxy-5beta-cholan-24-oic acid in the cytosol. 3-dehydro-chenodehydroxycholic acid formation (EC 1.14.13.97), encoded by CYP3A4. PMID 15708356, 17263554.
- chenodiol + UDP-glucuronate -> UDP + Chenodeoxycholic acid-24glucuronide, CDCA-24G in the cytosol. UDP-Glucuronosyltransferase (UGT) cytosolic (chenodeoxycholic acid) (EC 2.4.1.17), encoded by UGT2A3 or UGT2A1 or UGT1A3. PMID 17058234, 23756265, 25210150.
- chenodiol + UDP-glucuronate -> UDP + Chenodeoxycholic acid-3glucuronide, CDCA-3G in the cytosol. UDP-Glucuronosyltransferase (UGT) cytosolic (chenodeoxycholic acid) (EC 2.4.1.17), encoded by UGT2A3 or UGT2B7 or UGT2A1. PMID 17058234, 23756265, 25210150, 16749861, 10529008.
- chenodiol + H+ + NADPH + O2 -> H2O + NADP+ + Hyocholic acid; gamma-Muricholate in the cytosol. Chenodeoxycholic acid 6alpha-hydroxylase (EC 1.14.13.97), encoded by CYP3A4. PMID 10216279, 17263554.
- UDP-glucuronate + Hyocholic acid; gamma-Muricholate -> UDP + Hyocholic acid-24glucuronide, HCA-24G in the cytosol. UDP-Glucuronosyltransferase (UGT) cytosolic (hyocholic acid) (EC 2.4.1.17), encoded by UGT2A3 or UGT2B7 or UGT2A1. PMID 10529008, 8244999, 21995321, 23756265.
- UDP-glucuronate + Hyocholic acid; gamma-Muricholate -> UDP + Hyocholic acid-6glucuronide, HCA-6G in the cytosol. UDP-Glucuronosyltransferase (UGT) cytosolic (hyocholic acid) (EC 2.4.1.17), encoded by UGT2B4 or UGT2B7. PMID 10529008, 8244999, 23756265.
- 3alpha,7alpha-dihydroxy-5beta-cholestan-26-al + H2O + NADP+ <-> 3alpha,7alpha-dihydroxy-5beta-cholestanate + 2 H+ + NADPH in the cytosol. MAR02889 (EC 5.3.3.8), no gene assigned. PMID 9660774.
- 7alpha-hydroxy-5beta-cholestan-3-one + H+ + NADH -> 5beta-cholestane-3alpha,7alpha-diol + NAD+ in the cytosol. 3alpha,7alpha-Dihydroxy-5beta-cholestane:NAD+ oxidoreductase (B-specific) (EC 1.1.1.50), encoded by AKR1C4. PMID 1554355, 1591235, 3459552.
- CoA + O2 + 25(R)DHCA-CoA <-> H2O + propanoyl-CoA + chenodeoxycholoyl-CoA in the mitochondria. Propionyl Coenzyme A C2-Trimethyltridecanoyltransferase (EC 2.3.1.154), encoded by SCP2. PMID 10706581.
- H2O + chenodeoxycholoyl-CoA <-> CoA + H+ + chenodiol in the mitochondria. Palmitoyl Coenzyme A Hydrolase (EC 3.1.2.2), encoded by ACOT7 or ACOT2. PMID 10817395, 10944470, 11454857, 11673457.
- H2O + propanoyl-CoA -> CoA + H+ + propanoate in the mitochondria. MAR03799 (EC 3.1.2.2), encoded by ACOT7 or ACOT2 or BAAT or ACOT4 or ACOT1 or ACOT6 or ACOT9. PMID 11013297, 11013297.
- NADP+ + 5beta-cholestane-3alpha,7alpha,12alpha,24s,25-pentol <-> H+ + NADPH + 3alpha,7alpha,12alpha,25-tetrahydroxy-5beta-cholestane-24-one in the cytosol. MAR03217 (EC 1.11.1.7), no gene assigned. PMID 10706592, 9931427.
- 3alpha,7alpha,12alpha-trihydroxy-5beta-cholestanate + 2 H+ + NADH <-> H2O + NAD+ + 3alpha,7alpha,12alpha-trihydroxy-5beta-cholestan-27-al in the endoplasmic reticulum. Aldehyde Dehydrogenase (NAD+) (EC 1.2.1.3), encoded by ALDH3A2 or ALDH3A1. PMID 1591235.
- H+ + lithocholate + NADPH + O2 -> 2 H2O + NADP+ + 3-dehydro-Lithocholate in the cytosol. 3-dehydro-lithocholic acid formation (EC 1.14.13.97), encoded by CYP3A4. PMID 15708356, 17263554.
- cholate + UDP-glucuronate -> UDP + Cholic acid-24glucuronide, CA-24G in the endoplasmic reticulum. UDP-Glucuronosyltransferase (UGT) (cholic acid) (EC 2.4.1.17), encoded by UGT2A1. PMID 10529008, 8244999, 21995321, 23756265.
- chenodiol + UDP-glucuronate -> UDP + Chenodeoxycholic acid-24glucuronide, CDCA-24G in the endoplasmic reticulum. UDP-Glucuronosyltransferase (UGT) (chenodeoxycholic acid) (EC 2.4.1.17), encoded by UGT2A3 or UGT2A1 or UGT1A3. PMID 17058234, 23756265, 25210150.
- chenodiol + UDP-glucuronate -> UDP + Chenodeoxycholic acid-3glucuronide, CDCA-3G in the endoplasmic reticulum. UDP-Glucuronosyltransferase (UGT) ER (chenodeoxycholic acid) (EC 2.4.1.17), encoded by UGT2A3 or UGT2B7 or UGT2A1. PMID 17058234, 23756265, 25210150, 16749861, 10529008.
- UDP-glucuronate + Hyocholic acid; gamma-Muricholate -> UDP + Hyocholic acid-24glucuronide, HCA-24G in the endoplasmic reticulum. UDP-Glucuronosyltransferase (UGT) (hyocholic acid) (EC 2.4.1.17), encoded by UGT2A3 or UGT2B7 or UGT2A1. PMID 10529008, 8244999, 21995321, 23756265.
- UDP-glucuronate + Hyocholic acid; gamma-Muricholate -> UDP + Hyocholic acid-6glucuronide, HCA-6G in the endoplasmic reticulum. UDP-Glucuronosyltransferase (UGT) ER (hyocholic acid) (EC 2.4.1.17), encoded by UGT2B4 or UGT2B7. PMID 10529008, 8244999, 23756265.
- UDP-glucuronate + hyodeoxycholate -> H+ + UDP + Hyodeoxycholic acid-24glucuronide, HDCA-24G in the endoplasmic reticulum. UDP-Glucuronosyltransferase (UGT) (hyodeoxycholic acid) (EC 2.4.1.17), encoded by UGT2A3 or UGT2A1 or UGT1A3. PMID 10529008, 8244999, 21995321, 23756265.
- UDP-glucuronate + hyodeoxycholate -> H+ + UDP + Hyodeoxycholic acid-6glucuronide, HDCA-6G in the endoplasmic reticulum. UDP-Glucuronosyltransferase (UGT) ER (hyodeoxycholic acid) (EC 2.4.1.17), encoded by UGT2A3 or UGT2B4 or UGT2B7 or UGT2A1. PMID 10529008, 8244999, 23756265.
- lithocholate + UDP-glucuronate -> UDP + Lithocholic acid-24glucuronide, CDCA-24G in the cytosol. UDP-Glucuronosyltransferase (UGT) cytosolic (lithocholic acid) (EC 2.4.1.17), encoded by UGT2A3 or UGT2B7 or UGT2A1 or UGT1A3. PMID 17058234, 23756265, 25210150.
- lithocholate + UDP-glucuronate -> UDP + Lithocholic acid-24glucuronide, CDCA-24G in the endoplasmic reticulum. UDP-Glucuronosyltransferase (UGT) ER (lithocholic acid) (EC 2.4.1.17), encoded by UGT2A3 or UGT2B7 or UGT2A1 or UGT1A3. PMID 17058234, 23756265, 25210150.
- lithocholate + UDP-glucuronate -> UDP + Lithocholic acid-3glucuronide, CDCA-3G in the cytosol. UDP-Glucuronosyltransferase (UGT) cytosolic (lithocholic acid) (EC 2.4.1.17), encoded by UGT2A3 or UGT2B7 or UGT2A1. PMID 17058234, 23756265, 25210150, 16749861, 10529008, 21995321.
- lithocholate + UDP-glucuronate -> UDP + Lithocholic acid-3glucuronide, CDCA-3G in the endoplasmic reticulum. UDP-Glucuronosyltransferase (UGT) ER (lithocholic acid) (EC 2.4.1.17), encoded by UGT2A3 or UGT2B7 or UGT2A1. PMID 17058234, 23756265, 25210150, 16749861, 10529008, 21995321.
- lithocholate + PAPS -> H+ + PAP + Lithocholic acid 3-sulfate in the cytosol. Lithocholic acid sulfotransferase (EC 2.8.2.14), encoded by SULT2A1. PMID 16949895, 19131563, 25210150.
- PAPS + taurodeoxycholate -> H+ + PAP + Taurodeoxycholic acid 3-sulfate in the cytosol. Taurodeoxycholic acid sulfotransferase (EC 2.8.2.14), encoded by SULT2A1. PMID 16949895, 19131563, 25210150.
- ATP + CoA + alpha-muricholic acid -> AMP + PPi + alpha-muricholoyl-CoA in the cytosol. MAR10080, no gene assigned. PMID 17404808, 19498215.
- H2O + alpha-muricholoyl-CoA -> CoA + H+ + alpha-muricholic acid in the cytosol. MAR10092, no gene assigned. PMID 12810727, 6884990.
- ATP + CoA + beta-muricholic acid -> AMP + PPi + beta-muricholoyl-CoA in the cytosol. MAR10094 (EC 6.2.1.7), no gene assigned. PMID 12810727, 6884990.
- H2O + beta-muricholoyl-CoA -> CoA + H+ + beta-muricholic acid in the cytosol. MAR10095, no gene assigned. PMID 12810727, 6884990.
- ATP + CoA + omega-muricholic acid -> AMP + PPi + omega-muricholoyl-CoA in the cytosol. MAR10097 (EC 6.2.1.7), no gene assigned. PMID 12810727, 6884990.
- H2O + omega-muricholoyl-CoA -> CoA + H+ + omega-muricholic acid in the cytosol. MAR10098, no gene assigned. PMID 12810727, 6884990.
- ATP + CoA + hyocholic acid -> AMP + PPi + hyocholoyl-CoA in the cytosol. MAR10105 (EC 6.2.1.7), no gene assigned. PMID 12810727, 6884990.
- H2O + hyocholoyl-CoA -> CoA + H+ + hyocholic acid in the cytosol. MAR10106, no gene assigned. PMID 12810727, 6884990.
- glycine + hyocholoyl-CoA -> CoA + H+ + glycohyocholic acid in the cytosol. MAR10108, no gene assigned. PMID 12810727, 6884990.
- ATP + CoA + dehydrocholic acid -> AMP + PPi + dehydrocholoyl-CoA in the cytosol. MAR10111 (EC 6.2.1.7), no gene assigned. PMID 12810727, 6884990.
- H2O + dehydrocholoyl-CoA -> CoA + H+ + dehydrocholic acid in the cytosol. MAR10112, no gene assigned. PMID 12810727, 6884990.
- glycine + dehydrocholoyl-CoA -> CoA + H+ + glycodehydrocholic acid in the cytosol. MAR10114, no gene assigned. PMID 12810727, 6884990.